Fatty acid synthesis in Bifidobacterium longum longum CCUG 52486
Subsystem of AGORA2 Bifidobacterium longum longum CCUG 52486, a genome-scale metabolic model of Bifidobacterium longum longum CCUG 52486, version 2.01. It holds 46 reactions and 5 genes.

- 3-Oxodecanoyl-[acyl-carrier protein] + H+ + NADPH <=> (R)-3-Hydroxydecanoyl-[acyl-carrier protein] + NADP+ in the cytosol. 3-oxoacyl-[acyl-carrier-protein] reductase (n-C10:0) (EC 1.1.1.100), encoded by 537937.5.peg.502. MetaNetX MNXR68183.
- 10-methyl-3-oxo-undecanoyl-ACP + H+ + NADPH <=> 10-methyl-3-hydroxy-undecanoyl-ACP + NADP+ in the cytosol. 10-methyl-3-oxo-undecanoyl-ACPNADP+ oxidoreductase (EC 1.1.1.100), encoded by 537937.5.peg.502. MetaNetX MNXR27696.
- 10-methyl-3-oxo-dodecanoyl-ACP + H+ + NADPH <=> 10-methyl-3-hydroxy-dodecanoyl-ACP + NADP+ in the cytosol. 10-methyl-3-oxo-dodecanoyl-ACPNADP+ oxidoreductase (EC 1.1.1.100), encoded by 537937.5.peg.502. MetaNetX MNXR27646.
- 11-methyl-3-oxo-dodecanoyl-ACP + H+ + NADPH <=> 11-methyl-3-hydroxy-dodecanoyl-ACP + NADP+ in the cytosol. 11-methyl-3-oxo-dodecanoyl-ACPNADP+ oxidoreductase (EC 1.1.1.100), encoded by 537937.5.peg.502. MetaNetX MNXR27671.
- 3-Oxododecanoyl-[acyl-carrier protein] + H+ + NADPH <=> (R)-3-Hydroxydodecanoyl-[acyl-carrier protein] + NADP+ in the cytosol. 3-oxoacyl-[acyl-carrier-protein] reductase (n-C12:0) (EC 1.1.1.100), encoded by 537937.5.peg.502. MetaNetX MNXR68184.
- 12-methyl-3-oxo-tridecanoyl-ACP + H+ + NADPH <=> 12-methyl-3-hydroxy-tridecanoyl-ACP + NADP+ in the cytosol. 12-methyl-3-oxo-tridecanoyl-ACPNADP+ oxidoreductase (EC 1.1.1.100), encoded by 537937.5.peg.502. MetaNetX MNXR27700.
- 12-methyl-3-oxo-tetra-decanoyl-ACP + H+ + NADPH <=> 12-methyl-3-hydroxy-tetra-decanoyl-ACP + NADP+ in the cytosol. 12-methyl-3-oxo-tetra-decanoyl-ACPNADP+ oxidoreductase (EC 1.1.1.100), encoded by 537937.5.peg.502. MetaNetX MNXR27650.
- 13-methyl-3-oxo-tetra-decanoyl-ACP + H+ + NADPH <=> 13-methyl-3-hydroxy-tetra-decanoyl-ACP + NADP+ in the cytosol. 13-methyl-3-oxo-tetra-decanoyl-ACPNADP+ oxidoreductase (EC 1.1.1.100), encoded by 537937.5.peg.502. MetaNetX MNXR27675.
- 3-Oxotetradecanoyl-[acyl-carrier protein] + H+ + NADPH <=> (R)-3-Hydroxytetradecanoyl-[acyl-carrier protein] + NADP+ in the cytosol. 3-oxoacyl-[acyl-carrier-protein] reductase (n-C14:0) (EC 1.1.1.100), encoded by 537937.5.peg.502. MetaNetX MNXR68185.
- 14-methyl-3-oxo-pentadecanoyl-ACP + H+ + NADPH <=> 14-methyl-3-hydroxy-pentadecanoyl-ACP + NADP+ in the cytosol. 14-methyl-3-oxo-pentadecanoyl-ACPNADP+ oxidoreductase (EC 1.1.1.100), encoded by 537937.5.peg.502. MetaNetX MNXR27704.
- 14-methyl-3-oxo-hexa-decanoyl-ACP + H+ + NADPH <=> 14-methyl-3-hydroxy-hexa-decanoyl-ACP + NADP+ in the cytosol. 14-methyl-3-oxo-hexa-decanoyl-ACPNADP+ oxidoreductase (EC 1.1.1.100), encoded by 537937.5.peg.502. MetaNetX MNXR27654.
- 15-methyl-3-oxo-hexa-decanoyl-ACP + H+ + NADPH <=> 15-methyl-3-hydroxy-hexa-decanoyl-ACP + NADP+ in the cytosol. 15-methyl-3-oxo-hexa-decanoyl-ACPNADP+ oxidoreductase (EC 1.1.1.100), encoded by 537937.5.peg.502. MetaNetX MNXR27679.
- 3-Oxohexadecanoyl-[acyl-carrier protein] + H+ + NADPH <=> R-3-hydroxypalmitoyl-[acyl-carrier protein] + NADP+ in the cytosol. 3-oxoacyl-[acyl-carrier-protein] reductase (n-C16:0) (EC 1.1.1.100), encoded by 537937.5.peg.502. MetaNetX MNXR68186.
- 3-Oxooctadecanoyl-[acyl-carrier protein] + H+ + NADPH <=> (R)-3-Hydroxyoctadecanoyl-[acyl-carrier protein] + NADP+ in the cytosol. 3-oxoacyl-[acyl-carrier-protein] reductase (n-C18:0) (EC 1.1.1.100), encoded by 537937.5.peg.502. MetaNetX MNXR27735.
- Acetoacetyl-ACP + H+ + NADPH <=> (3R)-3-Hydroxyacyl-[acyl-carrier protein] + NADP+ in the cytosol. 3-oxoacyl-[acyl-carrier-protein] reductase (n-C4:0) (EC 1.1.1.100), encoded by 537937.5.peg.502. MetaNetX MNXR74285.
- 4-methyl-3-oxo-pentanoyl-ACP + H+ + NADPH <=> 4-methyl-3-hydroxy-pentanoyl-ACP + NADP+ in the cytosol. 4-methyl-3-oxo-pentanoyl-ACPNADP+ oxidoreductase (EC 1.1.1.100), encoded by 537937.5.peg.502. MetaNetX MNXR27684.
- 4-methyl-3-oxo-hexanoyl-ACP + H+ + NADPH <=> 4-methyl-3-hydroxy-hexanoyl-ACP + NADP+ in the cytosol. 4-methyl-3-oxo-hexanoyl-ACPNADP+ oxidoreductase (EC 1.1.1.100), encoded by 537937.5.peg.502. MetaNetX MNXR27634.
- 5-methyl-3-oxo-hexanoyl-ACP + H+ + NADPH <=> 5-methyl-3-hydroxy-hexanoyl-ACP + NADP+ in the cytosol. 5-methyl-3-oxo-hexanoyl-ACPNADP+ oxidoreductase (EC 1.1.1.100), encoded by 537937.5.peg.502. MetaNetX MNXR27659.
- 3-Oxohexanoyl-[acyl-carrier protein] + H+ + NADPH <=> (R)-3-Hydroxyhexanoyl-[acyl-carrier protein] + NADP+ in the cytosol. 3-oxoacyl-[acyl-carrier-protein] reductase (n-C6:0) (EC 1.1.1.100), encoded by 537937.5.peg.502. MetaNetX MNXR68190.
- 6-methyl-3-oxo-heptanoyl-ACP + H+ + NADPH <=> 6-methyl-3-hydroxy-heptanoyl-ACP + NADP+ in the cytosol. 6-methyl-3-oxo-heptanoyl-ACPNADP+ oxidoreductase (EC 1.1.1.100), encoded by 537937.5.peg.502. MetaNetX MNXR27688.
- 6-methyl-3-oxo-octanoyl-ACP + H+ + NADPH <=> 6-methyl-3-hydroxy-octanoyl-ACP + NADP+ in the cytosol. 6-methyl-3-oxo-octanoyl-ACPNADP+ oxidoreductase (EC 1.1.1.100), encoded by 537937.5.peg.502. MetaNetX MNXR27638.
- 7-methyl-3-oxo-octanoyl-ACP + H+ + NADPH <=> 7-methyl-3-hydroxy-octanoyl-ACP + NADP+ in the cytosol. 7-methyl-3-oxo-octanoyl-ACPNADP+ oxidoreductase (EC 1.1.1.100), encoded by 537937.5.peg.502. MetaNetX MNXR27663.
- 3-Oxooctanoyl-[acyl-carrier protein] + H+ + NADPH <=> (R)-3-Hydroxyoctanoyl-[acyl-carrier protein] + NADP+ in the cytosol. 3-oxoacyl-[acyl-carrier-protein] reductase (n-C8:0) (EC 1.1.1.100), encoded by 537937.5.peg.502. MetaNetX MNXR68191.
- 8-methyl-3-oxo-decanoyl-ACP + H+ + NADPH <=> 8-methyl-3-hydroxy-decanoyl-ACP + NADP+ in the cytosol. 8-methyl-3-oxo-decanoyl-ACPNADP+ oxidoreductase (EC 1.1.1.100), encoded by 537937.5.peg.502. MetaNetX MNXR27642.
- 8-methyl-3-oxo-nonanoyl-ACP + H+ + NADPH <=> 8-methyl-3-hydroxy-nonanoyl-ACP + NADP+ in the cytosol. 8-methyl-3-oxo-nonanoyl-ACPNADP+ oxidoreductase (EC 1.1.1.100), encoded by 537937.5.peg.502. MetaNetX MNXR27692.
- 9-methyl-3-oxo-decanoyl-ACP + H+ + NADPH <=> 9-methyl-3-hydroxy-decanoyl-ACP + NADP+ in the cytosol. 9-methyl-3-oxo-decanoyl-ACPNADP+ oxidoreductase (EC 1.1.1.100), encoded by 537937.5.peg.502. MetaNetX MNXR27667.
- ATP + CoA + tetradecanoate (n-C14:0) <=> AMP + Diphosphate + Tetradecanoyl-CoA (n-C14:0CoA) in the cytosol. fatty-acid--CoA ligase (tetradecanoate), encoded by 537937.5.peg.1303 or 537937.5.peg.1551 or 537937.5.peg.256. MetaNetX MNXR99145.
- ATP + CoA + Hexadecanoate (n-C16:0) => AMP + Palmitoyl-CoA (n-C16:0CoA) + Diphosphate in the cytosol. C160 Fatty Acid Activation (EC 6.2.1.3), encoded by 537937.5.peg.1303 or 537937.5.peg.1551 or 537937.5.peg.256.
- ATP + CoA + Hexadecenoate (n-C16:1) <=> AMP + Hexadecenoyl-CoA (n-C16:1CoA) + Diphosphate in the cytosol. Fatty-Acid- Coenzyme A Ligase (Hexadecenoate), encoded by 537937.5.peg.1303 or 537937.5.peg.1551 or 537937.5.peg.256. MetaNetX MNXR99156.
- ATP + CoA + octadecanoate (n-C18:0) => AMP + Diphosphate + Stearoyl-CoA (n-C18:0CoA) in the cytosol. C180 Fatty Acid Activation (EC 6.2.1.3), encoded by 537937.5.peg.1303 or 537937.5.peg.1551 or 537937.5.peg.256.
- ATP + CoA + octadecenoate (n-C18:1) => AMP + Octadecenoyl-CoA (n-C18:1CoA) + Diphosphate in the cytosol. C181 Fatty Acid Activation (EC 6.2.1.3), encoded by 537937.5.peg.1303 or 537937.5.peg.1551 or 537937.5.peg.256.
- ATP + CoA + Fatty acid (Anteiso-C15:0) <=> fa4coa,Anteiso-C15:0 CoA Anteisopentadecanoyl-CoA + AMP + Diphosphate in the cytosol. fatty-acid--CoA ligase (ANTEISO15) (EC 6.2.1.3), encoded by 537937.5.peg.1303 or 537937.5.peg.1551 or 537937.5.peg.256. MetaNetX MNXR27602.
- ATP + CoA + Fatty acid (Anteiso-C17:0) <=> fa12coa,Anteiso-C17:0 CoA Anteisoheptadecanoyl-CoA + AMP + Diphosphate in the cytosol. fatty-acid--CoA ligase (ANTEISO17) (EC 6.2.1.3), encoded by 537937.5.peg.1303 or 537937.5.peg.1551 or 537937.5.peg.256. MetaNetX MNXR27605.
- ATP + CoA + Fatty acid (Iso-C14:0) <=> AMP + fa1coa,Iso-C14:0 CoA Isotetradecanoyl-CoA + Diphosphate in the cytosol. fatty-acid--CoA ligase (ISO14) (EC 6.2.1.3), encoded by 537937.5.peg.1303 or 537937.5.peg.1551 or 537937.5.peg.256. MetaNetX MNXR27601.
- ATP + CoA + Fatty acid (Iso-C15:0) <=> AMP + fa3coa,Iso-C15:0 CoA Isopentadecanoyl-CoA + Diphosphate in the cytosol. fatty-acid--CoA ligase (ISO15) (EC 6.2.1.3), encoded by 537937.5.peg.1303 or 537937.5.peg.1551 or 537937.5.peg.256. MetaNetX MNXR27603.
- ATP + CoA + Fatty acid (iso-C16:0) <=> AMP + fa6coa,Iso-C16:0 CoA Isohexadecanoyl-CoA + Diphosphate in the cytosol. fatty-acid--CoA ligase (ISO16) (EC 6.2.1.3), encoded by 537937.5.peg.1303 or 537937.5.peg.1551 or 537937.5.peg.256. MetaNetX MNXR27604.
- ATP + CoA + Fatty acid (Iso-C17:0) <=> AMP + fa11coa, Iso-C17:0 CoA Isoheptadecanoyl-CoA + Diphosphate in the cytosol. fatty-acid--CoA ligase (ISO17) (EC 6.2.1.3), encoded by 537937.5.peg.1303 or 537937.5.peg.1551 or 537937.5.peg.256. MetaNetX MNXR27606.
- Acetoacetyl-CoA + H+ + NADH <=> (S)-3-hydroxybutanoyl-CoA(4-) + NAD+ in the cytosol. 3-hydroxyacyl-CoA dehydrogenase (acetoacetyl-CoA) (EC 1.1.1.35), encoded by 537937.5.peg.2011. MetaNetX MNXR2899.
- 3-Oxohexanoyl-CoA + H+ + NADH <=> (S)-3-Hydroxyhexanoyl-CoA + NAD+ in the cytosol. 3-hydroxyacyl-CoA dehydrogenase (3-oxohexanoyl-CoA) (EC 1.1.1.35), encoded by 537937.5.peg.2011. MetaNetX MNXR2901.
- 3-Oxooctanoyl-CoA + H+ + NADH <=> (S)-3-Hydroxyoctanoyl-CoA + NAD+ in the cytosol. 3-hydroxyacyl-CoA dehydrogenase (3-oxooctanoyl-CoA) (EC 1.1.1.35), encoded by 537937.5.peg.2011. MetaNetX MNXR2902.
- 3-Oxodecanoyl-CoA + H+ + NADH <=> (S)-3-Hydroxydecanoyl-CoA + NAD+ in the cytosol. 3-hydroxyacyl-CoA dehydrogenase (3-oxodecanoyl-CoA) (EC 1.1.1.35), encoded by 537937.5.peg.2011. MetaNetX MNXR2903.
- 3-Oxododecanoyl-CoA + H+ + NADH <=> (S)-3-Hydroxydodecanoyl-CoA + NAD+ in the cytosol. 3-hydroxyacyl-CoA dehydrogenase (3-oxododecanoyl-CoA) (EC 1.1.1.35), encoded by 537937.5.peg.2011. MetaNetX MNXR2904.
- 3-Oxotetradecanoyl-CoA + H+ + NADH <=> (S)-3-Hydroxytetradecanoyl-CoA + NAD+ in the cytosol. 3-hydroxyacyl-CoA dehydrogenase (3-oxotetradecanoyl-CoA) (EC 1.1.1.35), encoded by 537937.5.peg.2011. MetaNetX MNXR2905.
- 3-oxopalmitoyl-CoA(4-) + H+ + NADH <=> (S)-3-Hydroxyhexadecanoyl-CoA + NAD+ in the cytosol. 3-hydroxyacyl-CoA dehydrogenase (3-oxohexadecanoyl-CoA) (EC 1.1.1.35), encoded by 537937.5.peg.2011. MetaNetX MNXR2906.
- (2S,3S)-3-hydroxy-2-methylbutanoyl-CoA(4-) + NAD+ <=> 2-methylacetoacetyl-CoA(4-) + H+ + NADH in the cytosol. 3-hydroxyacyl-CoA dehydrogenase (2-Methylacetoacetyl-CoA) (EC 1.1.1.35), encoded by 537937.5.peg.2011. MetaNetX MNXR2909.
- (3S)-3-Hydroxyadipyl-CoA + NAD+ => H+ + NADH + 3-Oxoadipyl-CoA in the cytosol. 3-hydroxyadipyl-CoA dehydrogenase (NADH) (EC 1.1.1.35), encoded by 537937.5.peg.2011. MetaNetX MNXR60328.